AGORA2 Acinetobacter nosocomialis NIPH 2119: Arginine and proline metabolism
Organism: Acinetobacter nosocomialis NIPH 2119
28 reactions and 36 genes.

1. trans-4-Hydroxy-L-proline 2-epimerase, EC 5.1.1.8
   trans-4-hydroxy-L-proline <=> cis-4-Hydroxy-D-proline  (cytosol)
   Genes: F984_RS11590

2. cis-4-Hydroxy-D-proline:oxygen oxidoreductase (deaminating), EC 1.4.3.3
   cis-4-Hydroxy-D-proline + O2 => 1-Pyrroline-4-hydroxy-2-carboxylate + Hydrogen peroxide + H+  (cytosol)
   Genes: F984_RS11585

3. 1-Pyrroline-4-hydroxy-2-carboxylate aminohydrolase (decyclizing), EC 3.5.4.22
   1-Pyrroline-4-hydroxy-2-carboxylate + H2O + H+ <=> 2,5-Dioxopentanoate + Ammonium  (cytosol)
   Genes: F984_RS11605

4. 5-deoxyadenosine nuclosidase
   5-Deoxyadenosine + H2O => 5-deoxyribose + Adenine  (cytosol)

5. acetylornithine transaminase, EC 2.6.1.11
   N(2)-acetyl-L-ornithine + 2-Oxoglutarate <=> 2-acetamido-5-oxopentanoate + L-glutamate  (cytosol)
   Genes: F984_RS08265

6. glutamate 5-kinase, EC 2.7.2.11
   ATP + L-glutamate => ADP + L-Glutamate 5-phosphate  (cytosol)
   Genes: F984_RS05045

7. Glutamate-5-semialdehyde dehydrogenase, reversible, EC 1.2.1.41
   L-Glutamate 5-phosphate + H+ + NADPH <=> L-Glutamate 5-semialdehyde + NADP+ + phosphate  (cytosol)
   Genes: F984_RS15840

8. ornithine transacetylase, EC 2.3.1.35
   N(2)-acetyl-L-ornithine + L-glutamate <=> N-acetyl-L-glutamate(2-) + Ornithine  (cytosol)
   Genes: F984_RS14920

9. acetylglutamate kinase, EC 2.7.2.8
   N-acetyl-L-glutamate(2-) + ATP => N-acetyl-L-gamma-glutamyl phosphate(3-) + ADP  (cytosol)
   Genes: F984_RS13975

10. ornithine cyclodeaminase, EC 4.3.1.12
   Ornithine => Ammonium + L-proline  (cytosol)
   Genes: F984_RS07155

11. L-ProlineNADP+ 5-oxidoreductase, EC 1.5.1.2
   NADP+ + L-proline <=> 1-Pyrroline-5-carboxylate + 2 H+ + NADPH  (cytosol)
   Genes: F984_RS15160 or F984_RS12385

12. L-ProlineNAD+ 5-Oxidoreductase, EC 1.5.1.2, 1.5.99.8
   NAD+ + L-proline => 1-Pyrroline-5-carboxylate + 2 H+ + NADH  (cytosol)
   Genes: F984_RS15160 or F984_RS12385

13. Proline Dehydrogenase, EC 1.5.-.-, 1.5.99.8
   FAD + L-proline => 1-Pyrroline-5-carboxylate + FADH2 + H+  (cytosol)
   Genes: F984_RS10450

14. ornithine transaminase, EC 2.6.1.13
   2-Oxoglutarate + Ornithine => L-Glutamate 5-semialdehyde + L-glutamate  (cytosol)

15. Adenosylmethionine Decarboxylase, EC 4.1.1.50
   S-Adenosyl-L-methionine + H+ => S-Adenosylmethioninamine + CO2  (cytosol)

16. allophanate hydrolase, EC 3.5.1.54
   Allophanate + H2O + 3 H+ => 2 CO2 + 2 Ammonium  (cytosol)
   Genes: F984_RS11775 or (F984_RS11855 and F984_RS11855)

17. Arginine deiminase, EC 3.5.3.6
   L-arginine + H2O => L-citrulline + Ammonium  (cytosol)

18. Arginine succinyltransferase, EC 2.3.1.109
   L-arginine + Succinyl-CoA => CoA + H+ + N2-Succinyl-L-arginine  (cytosol)
   Genes: F984_RS12885 or F984_RS20095

19. Succinylarginine dihydrolase, EC 2.6.1.69
   2 H2O + 2 H+ + N2-Succinyl-L-arginine => CO2 + 2 Ammonium + N2-Succinyl-L-ornithine  (cytosol)
   Genes: F984_RS20105

20. Succinylornithine transaminase, EC 2.6.1.81
   2-Oxoglutarate + N2-Succinyl-L-ornithine => L-glutamate + N2-Succinyl-L-glutamate 5-semialdehyde  (cytosol)
   Genes: F984_RS12890 or F984_RS20090

21. Succinylglutamic semialdehyde dehydrogenase, EC 1.2.1.71
   H2O + NAD+ + N2-Succinyl-L-glutamate 5-semialdehyde => 2 H+ + NADH + N2-Succinyl-L-glutamate  (cytosol)
   Genes: F984_RS20100

22. Succinylglutamate desuccinylase, EC 3.5.1.96
   H2O + N2-Succinyl-L-glutamate => L-glutamate + Succinate  (cytosol)
   Genes: F984_RS20110

23. Carbamate kinase, EC 2.7.2.2
   ATP + CO2 + Ammonium <=> ADP + Carbamoyl phosphate + 2 H+  (cytosol)

24. L-Erythro-4-Hydroxyglutamate:2-Oxoglutarate Aminotransferase, EC 2.6.1.1
   2-Oxoglutarate + erythro-4-hydroxy-L-glutamate(1-) => 4-hydroxy-2-oxoglutarate(2-) + L-glutamate  (cytosol)
   Genes: F984_RS17215 or F984_RS18905 or F984_RS11020 or F984_RS18560 or F984_RS10785 or F984_RS04990

25. 2-dehydro-3-deoxy-phosphogluconate aldolase, EC 4.1.2.14
   4-hydroxy-2-oxoglutarate(2-) <=> glyoxylate + Pyruvate  (cytosol)
   Genes: F984_RS15860 and F984_RS15860

26. methylthioadenosine nucleosidase, EC 3.2.2.16
   5-Methylthioadenosine + H2O => 5-Methylthio-D-ribose + Adenine  (cytosol)
   Genes: F984_RS18110 and F984_RS18110

27. Proline dehydrogenase (trans-4-Hydroxy-L-proline), EC 1.5.99.8
   trans-4-hydroxy-L-proline + FAD <=> L-1-Pyrroline-3-hydroxy-5-carboxylate + FADH2 + H+  (cytosol)
   Genes: F984_RS10450

28. urease, EC 3.5.1.5
   H2O + 2 H+ + Urea => CO2 + 2 Ammonium  (cytosol)
   Genes: (F984_RS13340 and F984_RS13350 and F984_RS13345) or (F984_RS13355 and F984_RS13325 and F984_RS13330 and F984_RS13335)